Pathway: Polyketide sugar unit biosynthesis - Shigella flexneri 2002017 (serotype Fxv)
KEGG pathway sfe00523
Organism: Shigella flexneri 2002017 (serotype Fxv) (Prokaryotes > Bacteria > Enterobacteria > Shigella)
Projected from a reference pathway through KEGG orthologs, so not all of it need apply to this organism.
Class: Metabolism > Metabolism of terpenoids and polyketides

## dTDP-L-Rha biosynthesis, Glc-1P => dTDP-L-Rha (module M00793, complete in this genome)
Step 1: D-Glucose 1-phosphate => dTDP-glucose. dTTP + D-Glucose 1-phosphate <=> Diphosphate + dTDP-glucose (R02328, EC 2.7.7.24). Catalysed by glucose-1-phosphate thymidylyltransferase: rfbA (SFxv_2338), rffH (SFxv_4209).
Step 2: dTDP-glucose => dTDP-4-oxo-6-deoxy-D-glucose. dTDP-glucose <=> dTDP-4-oxo-6-deoxy-D-glucose + H2O (R06513, EC 4.2.1.46). Catalysed by dTDP-glucose 4,6-dehydratase: rfbB (SFxv_2340), rffG (SFxv_4208).
Step 3: dTDP-4-oxo-6-deoxy-D-glucose <=> dTDP-4-dehydro-beta-L-rhamnose (R06514, EC 5.1.3.13). Catalysed by dTDP-4-dehydrorhamnose 3,5-epimerase: rfbC (SFxv_2337).
Step 4: dTDP-4-dehydro-beta-L-rhamnose => dTDP-L-rhamnose. dTDP-L-rhamnose + NADP+ <=> dTDP-4-dehydro-beta-L-rhamnose + NADPH + H+ (R02777, EC 1.1.1.133). Catalysed by dTDP-4-dehydrorhamnose reductase: rfbD (SFxv_2339).

## Modules complete in this genome
* dTDP-L-Rha biosynthesis, Glc-1P => dTDP-L-Rha (M00793)
